# Cardiolipin Biosynthesis CL(a-13:0/i-22:0/a-17:0/a-17:0) (SMP0048534, PW049441)

Organism: Homo sapiens
Category: Disease

## Summary
Cardiolipin (CL) is an important component of the inner mitochondrial membrane where it constitutes about 20% of the total lipid composition. It is essential for the optimal function of numerous enzymes that are involved in mitochondrial energy metabolism. (Wikipedia) Cardiolipin biosynthesis occurs mainly in the mitochondria, but there also exists an alternative synthesis route for CDP-diacylglycerol that takes place in the endoplasmic reticulum. This second route may supplement this pathway. All membrane-localized enzymes are coloured dark green in the image. First, dihydroxyacetone phosphate (or glycerone phosphate) from glycolysis is used by the cytosolic enzyme glycerol-3-phosphate dehydrogenase [NAD(+)] to synthesize sn-glycerol 3-phosphate. Second, the mitochondrial outer membrane enzyme glycerol-3-phosphate acyltransferase esterifies an acyl-group to the sn-1 position of sn-glycerol 3-phosphate to form 1-acyl-sn-glycerol 3-phosphate (lysophosphatidic acid or LPA). Third, the enzyme 1-acyl-sn-glycerol-3-phosphate acyltransferase converts LPA into phosphatidic acid (PA or 1,2-diacyl-sn-glycerol 3-phosphate) by esterifying an acyl-group to the sn-2 position of the glycerol backbone. PA is then transferred to the inner mitochondrial membrane to continue cardiolipin synthesis. Fourth, magnesium-dependent phosphatidate cytidylyltransferase catalyzes the conversion of PA into CDP-diacylglycerol. Fifth, CDP-diacylglycerol--glycerol-3-phosphate 3-phosphatidyltransferase synthesizes phosphatidylglycerophosphate (PGP). Sixth, phosphatidylglycerophosphatase and protein-tyrosine phosphatase dephosphorylates PGP to form phosphatidylglycerol (PG). Last, cardiolipin synthase catalyzes the synthesis of cardiolipin by transferring a phosphatidyl group from a second CDP-diacylglycerol to PG. It requires a divalent metal cation cofactor. Newly synthesized cardiolipins undergo remodeling, a process carried out by the enzyme tafazzin. A mutated tafazzin gene disrupts this post-synthetic remodeling and causes Barth syndrome (BTHS), an X-linked human disease (PMID: 16973164). BTHS patients seem to lack acyl specificity and consequently, many potential cardiolipin species can exist (PMID: 16226238).

## Proteins
Phosphatidate cytidylyltransferase 2 (CDS2, O95674); Cardiolipin synthase (CRLS1, Q9UJA2); CDP-diacylglycerol--glycerol-3-phosphate 3-phosphatidyltransferase, mitochondrial (PGS1, Q32NB8); Glycerol-3-phosphate acyltransferase 1, mitochondrial (GPAM, Q9HCL2); Glycerol-3-phosphate dehydrogenase [NAD(+)], cytoplasmic (GPD1, P21695); Phosphatidylglycerophosphatase and protein-tyrosine phosphatase 1 (PTPMT1, Q8WUK0); 1-acyl-sn-glycerol-3-phosphate acyltransferase epsilon (AGPAT5, Q9NUQ2)

## Metabolites
Anteisotridecanoyl-CoA; CDP-DG(a-13:0/i-22:0); CDP-DG(a-17:0/a-17:0); CL(a-13:0/i-22:0/a-17:0/a-17:0); Coenzyme A; Cytidine monophosphate; Cytidine triphosphate; Dihydroxyacetone phosphate; Glycerol 3-phosphate; Hydrogen Ion; Isodocosanoyl-CoA; LPA(a-13:0/0:0); NAD; NADH; PA(a-13:0/i-22:0); PG(a-13:0/i-22:0); PGP(a-13:0/i-22:0); Phosphate; Pyrophosphate; Water

## Reactions and transport
1. NADH + Dihydroxyacetone phosphate + Hydrogen Ion => NAD + Glycerol 3-phosphate; enzyme: Glycerol-3-phosphate dehydrogenase [NAD(+)], cytoplasmic (GPD1)
2. Anteisotridecanoyl-CoA + Glycerol 3-phosphate => Coenzyme A + LPA(a-13:0/0:0); enzyme: Glycerol-3-phosphate acyltransferase 1, mitochondrial (GPAM)
3. LPA(a-13:0/0:0) + Isodocosanoyl-CoA => Coenzyme A + PA(a-13:0/i-22:0); enzyme: 1-acyl-sn-glycerol-3-phosphate acyltransferase epsilon (AGPAT5)
4. Cytidine triphosphate + PA(a-13:0/i-22:0) => CDP-DG(a-13:0/i-22:0) + Pyrophosphate; enzyme: Phosphatidate cytidylyltransferase 2 (CDS2); EC 2.7.7.41
5. CDP-DG(a-13:0/i-22:0) + Glycerol 3-phosphate => PGP(a-13:0/i-22:0) + Cytidine monophosphate; enzyme: CDP-diacylglycerol--glycerol-3-phosphate 3-phosphatidyltransferase, mitochondrial (PGS1); EC 2.7.8.5
6. PGP(a-13:0/i-22:0) + Water => PG(a-13:0/i-22:0) + Phosphate; enzyme: Phosphatidylglycerophosphatase and protein-tyrosine phosphatase 1 (PTPMT1)
7. CDP-DG(a-17:0/a-17:0) + PG(a-13:0/i-22:0) => Cytidine monophosphate + CL(a-13:0/i-22:0/a-17:0/a-17:0); enzyme: Cardiolipin synthase (CRLS1)

## Linked pathways
Glycolysis via Dihydroxyacetone phosphate

## References
PMID 16678169, PMID 21173190, PMID 22409430, PMID 18238778, PMID 16460752, PMID 24549054, PMID 7772607, PMID 14702039, PMID 17974005